Alternate Carbon Metabolism in an organism or community that the file does not name
Subsystem of SRR9222308.asm1 (Gibbons-Lab/2021_microbiome_course_data), a genome-scale metabolic model of an organism or community that the file does not name. It holds 112 reactions and 96 genes.
The model file names no subsystems; reactions are grouped by the subsystem or pathway that their identifiers have in BiGG, VMH, KEGG or MetaCyc, so a group may be only a fragment of its pathway.

- 3-Hydroxypropanal + H+ + NADPH <-> 1,3-Propanediol + NADP+ in the cytosol. 1,3-propanediol dehydrogenase, encoded by k79_92_210.
- 2-dehydro-3-deoxy-D-arabinonate <-> Glycolaldehyde + Pyruvate in the cytosol. 2-dehydro-3-deoxy-D-arabinonate Aldolase, encoded by k79_103_27.
- 2-Dehydro-D-gluconate + H+ + NADH -> D-Gluconate + NAD+ in the cytosol. 2-dehydro-D-gluconate reductase (NADH), no gene assigned. Rhea 27910, 27911; MetaNetX MNXR94783.
- D-Gluconate + NAD+ <-> 5-Dehydro-D-gluconate + H+ + NADH in the cytosol. 5-keto-D-gluconate 5-reductase, encoded by k79_21_16.
- ATP + D-Gluconate -> 6-Phospho-D-gluconate + ADP + H+ in the cytosol. Gluconokinase (EC 2.7.1.12), encoded by k79_92_98. Rhea 19433, 19434; KEGG R01737; MetaNetX MNXR100390.
- 1,4-alpha-D-glucan -> Maltohexaose in the periplasm. Alpha-amylase (periplasm), encoded by k79_101_102 or k79_68_10. MetaNetX MNXR95153.
- Arbutin 6-phosphate + H2O -> D-Glucose 6-phosphate + Hydroquinone in the cytosol. Arbutin 6-phosphate glucohydrolase (EC 3.2.1.86), encoded by k79_100_28 or k79_106_50 or k79_41_105 or (k79_100_28 and k79_41_105). MetaNetX MNXR95165.
- D-Glucose 1-phosphate <-> D-Glucose 6-phosphate in the cytosol. Phosphoglucomutase (EC 5.4.2.2, 5.4.2.5, 5.4.2.8), encoded by k79_101_111 or k79_101_66 or k79_85_19 or k79_85_26 or k79_93_9. KEGG R08639; MetaNetX MNXR102548.
- N-acetylmuramate 6-phosphate + H2O -> N-Acetyl-D-glucosamine 6-phosphate + D-Lactate in the cytosol. N-acetylmuramate 6-phosphate hydrolase (EC 4.2.1.126), no gene assigned. Rhea 26410, 26411; KEGG R08555; MetaNetX MNXR95273.
- N-Acetyl-D-glucosamine 6-phosphate + H2O -> Acetate + D-Glucosamine 6-phosphate in the cytosol. N-acetylglucosamine-6-phosphate deacetylase (EC 3.5.1.25), encoded by k79_101_197 or k79_96_22. Rhea 22936, 22937; KEGG R02059; MetaNetX MNXR95528.
- D-Glucosamine 6-phosphate + H2O -> D-Fructose 6-phosphate + Ammonium in the cytosol. Glucosamine-6-phosphate deaminase (EC 3.5.99.6), encoded by k79_101_198 or k79_103_23. KEGG R00765; MetaNetX MNXR99905.
- Allulose 6-phosphate <-> D-Fructose 6-phosphate in the cytosol. Allulose 6-phosphate epimerase (EC 5.1.3.-), encoded by k79_67_6. KEGG R09031; MetaNetX MNXR95774.
- D-Fructose 6-phosphate + H2O -> D-Fructose + Phosphate in the cytosol. D-fructose 6-phosphate phosphatase, encoded by k79_104_37 or k79_106_78 or k79_19_21. MetaNetX MNXR99077.
- ATP + D-Fructose -> ADP + D-Fructose 6-phosphate + H+ in the cytosol. Hexokinase (D-fructose:ATP) (EC 2.7.1.1, 2.7.1.4), encoded by k79_42_5 or k79_6_12 or k79_6_13 or k79_79_47. KEGG R00867; MetaNetX MNXR100614.
- D-Mannose 6-phosphate <-> D-Fructose 6-phosphate in the cytosol. Mannose-6-phosphate isomerase (EC 5.3.1.8), encoded by k79_110_2. KEGG R01819; MetaNetX MNXR101382.
- NAD+ + D-Sorbitol 6-phosphate <-> D-Fructose 6-phosphate + H+ + NADH in the cytosol. Sorbitol-6-phosphate dehydrogenase (EC 1.1.1.140), no gene assigned. Rhea 19837, 19838; KEGG R05607; MetaNetX MNXR104285.
- N-Acetyl-D-mannosamine 6-phosphate <-> N-Acetyl-D-glucosamine 6-phosphate in the cytosol. N-acetylmannosamine 6-phosphate epimerase (EC 5.1.3.9), encoded by k79_103_17. Rhea 25257, 25258; KEGG R02087; MetaNetX MNXR95804.
- N-Acetylneuraminate -> N-Acetyl-D-mannosamine + Pyruvate in the cytosol. N-Acetylneuraminate lyase (EC 4.1.3.3), encoded by k79_103_27. Rhea 23296, 23297; KEGG R01811; MetaNetX MNXR95296.
- N-Acetyl-D-mannosamine + ATP -> N-Acetyl-D-mannosamine 6-phosphate + ADP + H+ in the cytosol. N-acetyl-D-mannosamine kinase (EC 2.7.1.60), encoded by k79_103_24 or k79_6_13. Rhea 25253, 25254; KEGG R02705; MetaNetX MNXR95805.
- Methanol + NAD+ <-> Formaldehyde + H+ + NADH in the cytosol. Alcohol dehydrogenase (methanol) (EC 1.1.1.244), encoded by k79_106_55. Rhea 19401, 19402; KEGG R00605; MetaNetX MNXR95708.
- Butanol + NAD+ <-> Butanal + H+ + NADH in the cytosol. Alcohol dehydrogenase (butanol) (EC 1.1.1.-), encoded by k79_106_55 or k79_74_32. Rhea 33199, 33200; KEGG R03544; MetaNetX MNXR95728.
- Butanal + H2O + NAD+ -> Butyrate (n-C4:0) + 2 H+ + NADH in the cytosol. Aldehyde dehydrogenase (butanal, NAD), encoded by k79_67_63. MetaNetX MNXR95755.
- Acetyl-CoA + Butyrate (n-C4:0) -> Acetate + Butanoyl-CoA in the cytosol. Acetyl-CoA:butyrate-CoA transferase (EC 2.8.3.8), no gene assigned. MetaNetX MNXR96217.
- H2O + NAD+ + Phenylacetaldehyde <-> 2 H+ + NADH + Phenylacetic acid in the cytosol. Aldehyde dehydrogenase (phenylacetaldehyde, NAD) (EC 1.2.1.39, 1.2.1.5), encoded by k79_67_63. Rhea 21392, 21393; KEGG R02536; MetaNetX MNXR95743.
- H2O + NADP+ + Propanal -> 2 H+ + NADPH + Propionate (n-C3:0) in the cytosol. Aldehyde dehydrogenase (propanal, NADP), encoded by k79_92_210. MetaNetX MNXR95754.
- ADP + Propanoyl phosphate <-> ATP + Propionate (n-C3:0) in the cytosol. Propionate kinase (EC 2.7.2.15), encoded by k79_103_87. MetaNetX MNXR95897.
- D-Allose + ATP -> ADP + D-Allose 6-phosphate + H+ in the cytosol. Allose kinase (EC 2.7.1.55), encoded by k79_4_31. KEGG R03576; MetaNetX MNXR95765.
- D-Allose 6-phosphate <-> Allulose 6-phosphate in the cytosol. Allose 6-phosphate isomerase (EC 5.3.1.6), encoded by k79_117_5. Rhea 28430, 28431; KEGG R09030; MetaNetX MNXR95766.
- Allantoate + 2 H2O + 2 H+ -> CO2 + 2 Ammonium + (-)-Ureidoglycolate in the cytosol. Allantoate amidohydrolase (EC 3.5.3.9), no gene assigned. Rhea 32279, 32280; MetaNetX MNXR95768.
- D-Altronate -> 2-Dehydro-3-deoxy-D-gluconate + H2O in the cytosol. Altronate hydrolase (EC 4.2.1.7), encoded by k79_21_10. Rhea 15957, 15958; KEGG R01540; MetaNetX MNXR138045.
- 2-Dehydro-3-deoxy-D-gluconate + ATP -> 2-Dehydro-3-deoxy-D-gluconate 6-phosphate + ADP + H+ in the cytosol. 2-dehydro-3-deoxygluconokinase (EC 2.7.1.178, 2.7.1.45), encoded by k79_21_15. Rhea 14797, 14798; KEGG R01541; MetaNetX MNXR138209.
- L-ascorbate-6-phosphate + H2O -> 3-keto-L-gulonate-6-phosphate + H+ in the cytosol. L-ascorbate 6-phosphate lactonase (EC 3.1.1.-), no gene assigned. Rhea 28803, 28804; KEGG R07677; MetaNetX MNXR138067.
- 3-keto-L-gulonate-6-phosphate + H+ -> CO2 + L-Xylulose 5-phosphate in the cytosol. 3-keto-L-gulonate 6-phosphate decarboxylase (EC 4.1.1.85), no gene assigned. Rhea 14353, 14354; KEGG R07125; MetaNetX MNXR100935.
- L-Xylulose 5-phosphate -> L-Ribulose 5-phosphate in the cytosol. L-xylulose 5-phosphate 3-epimerase (EC 5.-.-.-, 5.1.3.22), no gene assigned. Rhea 18497, 18498; KEGG R03244; MetaNetX MNXR105224.
- L-Ribulose 5-phosphate <-> D-Xylulose 5-phosphate in the cytosol. L-ribulose-phosphate 4-epimerase (EC 5.1.3.4), encoded by k79_67_6. Rhea 22368, 22369; KEGG R05850; MetaNetX MNXR103434.
- 6-Phospho-beta-D-glucosyl-(1,4)-D-glucose + H2O -> D-Glucose 6-phosphate + D-Glucose in the cytosol. 6-phospho-beta-glucosidase, encoded by k79_100_28 or k79_106_50 or k79_41_105. MetaNetX MNXR96242.
- Cyclic diguanosine monophosphate + H2O -> 5-Phosphoguanylyl(3->5)guanosine + H+ in the cytosol. 3,5-cyclic-nucleotide phosphodiesterase, encoded by k79_118_38 or k79_44_6 or k79_55_61 or k79_75_7 or k79_94_67. MetaNetX MNXR96524.
- Cytidine + H2O -> Cytosine + D-Ribose in the cytosol. Cytidine hydrolase (EC 3.2.2.3, 3.2.2.8), encoded by k79_101_128. Rhea 27958, 27959; KEGG R02137; MetaNetX MNXR97040.
- ATP + D-Ribose -> ADP + H+ + Alpha-D-Ribose 5-phosphate in the cytosol. Ribokinase (EC 2.7.1.15), encoded by k79_42_5 or k79_75_15 or k79_79_47. MetaNetX MNXR103431.
- Alpha-D-Ribose 1-phosphate <-> Alpha-D-Ribose 5-phosphate in the cytosol. Phosphopentomutase (EC 5.4.2.2, 5.4.2.7), encoded by k79_101_66 or k79_19_59 or k79_93_9. MetaNetX MNXR103115.
- H2O + Alpha-D-Ribose 5-phosphate -> Phosphate + D-Ribose in the cytosol. Ribose 5-phosphate phosphatase, encoded by k79_104_37 or k79_106_78 or k79_19_21. MetaNetX MNXR103410.
- Diacetylchitobiose-6-phosphate + H2O -> N-Acetyl-D-glucosamine 6-phosphate + N-Acetyl-D-glucosamine in the cytosol. Diacetylchitobiose-6-phosphate hydrolase, encoded by k79_100_28. MetaNetX MNXR96671.
- 2,5-diketo-D-gluconate + H+ + NADPH -> 2-Dehydro-L-gulonate + NADP+ in the cytosol. 2,5-diketo-D-gluconate reductase, encoded by k79_37_20 or k79_41_102. MetaNetX MNXR97489.
- 2-Dehydro-L-gulonate + H+ + NADH -> D-Gluconate + NAD+ in the cytosol. 2-Dehydro-L-gulonate reductase to gluconate (NADH), no gene assigned. MetaNetX MNXR94785.
- ATP + Deoxyribose -> 2-Deoxy-D-ribose 5-phosphate + ADP + H+ in the cytosol. Deoxyribokinase (EC 2.7.1.15), encoded by k79_42_5 or k79_75_15 or k79_79_47. KEGG R02750; MetaNetX MNXR97781.
- 2-Deoxy-D-ribose 5-phosphate -> Acetaldehyde + Glyceraldehyde 3-phosphate in the cytosol. Deoxyribose-phosphate aldolase (EC 4.1.2.4), encoded by k79_83_62. Rhea 12821, 12822; KEGG R01066; MetaNetX MNXR97787.
- Acetaldehyde + H2O + NAD+ -> Acetate + 2 H+ + NADH in the cytosol. Aldehyde dehydrogenase (acetaldehyde, NAD) (EC 1.2.1.3, 1.2.1.5), encoded by k79_67_63. Rhea 25294, 25295; KEGG R00710; MetaNetX MNXR95749.
- Acetaldehyde + H2O + NADP+ -> Acetate + 2 H+ + NADPH in the cytosol. Aldehyde dehydrogenase (acetaldehyde, NADP) (EC 1.2.1.-, 1.2.1.4, 1.2.1.5), encoded by k79_67_63 or k79_87_3 or k79_92_210. Rhea 25298, 25299; KEGG R00711; MetaNetX MNXR95750.
- Glyceraldehyde 3-phosphate + H2O -> D-Glyceraldehyde + Phosphate in the cytosol. Glyceraldehyde-3-phosphate phosphatase, encoded by k79_101_111.
- D-Glyceraldehyde + H+ + NADH <-> Glycerol + NAD+ in the cytosol. Alcohol dehydrogenase (glycerol) (EC 1.1.1.21, 1.1.1.72), encoded by k79_106_55 or k79_55_14 or k79_74_32 or k79_92_210. Rhea 30027, 30028; KEGG R01036; MetaNetX MNXR95709.
- Glycerol + NAD+ -> Dihydroxyacetone + H+ + NADH in the cytosol. Glycerol dehydrogenase (EC 1.1.1.6), encoded by k79_119_32. Rhea 13769, 13770; KEGG R01034; MetaNetX MNXR100326.
- Dihydroxyacetone + Phosphoenolpyruvate -> Dihydroxyacetone phosphate + Pyruvate in the cytosol. Dihydroxyacetone phosphotransferase (EC 2.7.1.121), encoded by k79_103_73 or (k79_103_73 and k79_103_74). Rhea 18381, 18382; KEGG R01012; MetaNetX MNXR97364.
- Dihydroxyacetone phosphate + H2O -> Dihydroxyacetone + Phosphate in the cytosol. Alkaline phosphatase (EC 3.1.3.1, 3.1.3.2), encoded by k79_67_72. Rhea 51728, 51729; KEGG R01010; MetaNetX MNXR95764.
- Glycerol 3-phosphate + NADP+ <-> Dihydroxyacetone phosphate + H+ + NADPH in the cytosol. Glycerol-3-phosphate dehydrogenase (NADP) (EC 1.1.1.94), encoded by k79_83_27. Rhea 11096, 11097; KEGG R00844; MetaNetX MNXR99877.
- D-Tagatose 1,6-biphosphate <-> Dihydroxyacetone phosphate + Glyceraldehyde 3-phosphate in the cytosol. Tagatose-bisphosphate aldolase (EC 4.1.2.40), encoded by k79_92_13. Rhea 22948, 22949; KEGG R01069; MetaNetX MNXR104798.
- ATP + Glycerol -> ADP + Glycerol 3-phosphate + H+ in the cytosol. Glycerol kinase (EC 2.7.1.30), encoded by k79_38_45. Rhea 21644, 21645; KEGG R00847; MetaNetX MNXR100348.
- Glycerol 3-phosphate + H2O -> Glycerol + Phosphate in the cytosol. Glycerol-3-phosphatase (EC 3.1.3.2, 3.1.3.21), encoded by k79_106_78 or k79_19_21 or k79_68_13. KEGG R00841; MetaNetX MNXR99894.
- 2-Deoxy-D-ribose 1-phosphate <-> 2-Deoxy-D-ribose 5-phosphate in the cytosol. Phosphopentomutase 2 (deoxyribose) (EC 5.4.2.7), encoded by k79_19_59. Rhea 25205, 25206; KEGG R02749; MetaNetX MNXR103116.
- D-Fructose 1-phosphate + H2O -> D-Fructose + Phosphate in the cytosol. D-fructose 1-phosphate phosphatase, encoded by k79_104_37 or k79_19_21.
- H2O + Sucrose 6-phosphate -> D-Fructose + D-Glucose 6-phosphate in the cytosol. Beta-fructofuranosidase (EC 3.2.1.26), encoded by k79_100_17 or k79_42_4 or k79_79_48. KEGG R03921; MetaNetX MNXR99590.
- ATP + D-Fructose 1-phosphate -> ADP + D-Fructose 1,6-bisphosphate + H+ in the cytosol. Fructose-1-phosphate kinase (EC 2.7.1.56), encoded by k79_106_31 or k79_117_29 or k79_118_29. Rhea 14213, 14214; MetaNetX MNXR99652.
- Glycerol 2-phosphate + H2O -> Glycerol + Phosphate in the periplasm. Glycerol 2-phosphate phosphatase (periplasmic) (EC 3.1.3.19), encoded by k79_67_72. Rhea 13105, 13106; KEGG R01043; MetaNetX MNXR99852.
- D-Galactarate -> 5-Dehydro-4-deoxy-D-glucarate + H2O in the cytosol. Galactarate dehydratase (EC 4.2.1.42), encoded by k79_21_10. Rhea 16005, 16006; KEGG R05608; MetaNetX MNXR99955.
- 5-Dehydro-4-deoxy-D-glucarate -> 2-Hydroxy-3-oxopropanoate + Pyruvate in the cytosol. 5-dehydro-4-deoxyglucarate aldolase (EC 4.1.2.20), no gene assigned. Rhea 27726, 27727; KEGG R02754; MetaNetX MNXR100219.
- 2-Hydroxy-3-oxopropanoate + H+ + NADH <-> (R)-Glycerate + NAD+ in the cytosol. Tartronate semialdehyde reductase (EC 1.1.1.60), encoded by k79_103_69. Rhea 18845, 18846; KEGG R01745; MetaNetX MNXR100682.
- H2O + Melibiose -> D-Galactose + D-Glucose in the cytosol. A-galactosidase (melibiose) (EC 3.2.1.22), encoded by k79_100_28 or k79_41_15 or k79_68_10. MetaNetX MNXR138470.
- ATP + D-Galactose <-> ADP + Alpha-D-Galactose 1-phosphate + H+ in the cytosol. Galactokinase (EC 2.7.1.6), encoded by k79_38_50. Rhea 13553, 13554; KEGG R01092; MetaNetX MNXR99985.
- Galactitol 1-phosphate + NAD+ <-> H+ + NADH + D-Tagatose 6-phosphate in the cytosol. Galactitol-1-phosphate dehydrogenase (EC 1.1.1.251), no gene assigned. KEGG R05571; MetaNetX MNXR100275.
- ATP + D-Tagatose 6-phosphate -> ADP + H+ + D-Tagatose 1,6-biphosphate in the cytosol. Phosphofructokinase (EC 2.7.1.11, 2.7.1.144, 2.7.1.56), encoded by k79_103_84 or k79_117_29 or k79_118_29 or k79_79_47. Rhea 12420, 12421; KEGG R03236; MetaNetX MNXR102509.
- D-Galacturonate <-> D-Tagaturonate in the cytosol. Glucuronate isomerase (D-galacturonate) (EC 5.3.1.12), encoded by k79_21_8. KEGG R01983; MetaNetX MNXR100469.
- D-Altronate + NAD+ <-> H+ + NADH + D-Tagaturonate in the cytosol. Tagaturonate reductase (EC 1.1.1.58), encoded by k79_21_9. Rhea 17813, 17814; KEGG R02555; MetaNetX MNXR104710.
- H+ + Hydroxypyruvate + NADH -> (R)-Glycerate + NAD+ in the cytosol. Hydroxypyruvate reductase (NADH) (EC 1.1.1.26, 1.1.1.29, 1.1.1.81), encoded by k79_37_10 or k79_41_33. Rhea 17905, 17906; KEGG R01388; MetaNetX MNXR100325.
- Acetyl-CoA + Hexanoate (n-C6:0) -> Acetate + Hexanoyl-CoA (n-C6:0CoA) in the cytosol. Acetyl-CoA:hexanoate-CoA transferase (EC 2.8.3.8), no gene assigned. MetaNetX MNXR100751.
- Myo-Inositol + O2 <-> D-Glucuronate + H2O + H+ in the cytosol. Myo-Inositol:oxygen oxidoreductase (EC 1.13.99.1), no gene assigned. Rhea 23696, 23697; KEGG R01184; MetaNetX MNXR100839.
- D-Glucuronate <-> D-Fructuronate in the cytosol. Glucuronate isomerase (D-glucuronate) (EC 5.3.1.12), encoded by k79_21_8. Rhea 13049, 13050; KEGG R01482; MetaNetX MNXR100468.
- H2O + Lactose -> D-Galactose + D-Glucose in the cytosol. B-galactosidase (EC 3.2.1.108, 3.2.1.23), encoded by k79_106_81 or k79_53_1. Rhea 10076, 10077; KEGG R01100, R06114; MetaNetX MNXR101000.
- H2O + Lactose -> D-Galactose + D-Glucose in the periplasm. B-galactosidase (EC 3.2.1.108, 3.2.1.23), encoded by k79_101_146. Rhea 10076, 10077; KEGG R01100, R06114; MetaNetX MNXR101000.
- H2O + L-Lactaldehyde + NAD+ -> 2 H+ + L-Lactate + NADH in the cytosol. Lactaldehyde dehydrogenase (EC 1.2.1.22), encoded by k79_67_63. Rhea 14277, 14278; KEGG R01446; MetaNetX MNXR101018.
- H+ + L-Lactaldehyde + NADH <-> (S)-Propane-1,2-diol + NAD+ in the cytosol. Lacaldehyde reductase (S-propane-1,2-diol forming) (EC 1.1.1.77), encoded by k79_106_55 or k79_67_63. Rhea 15933, 15934; KEGG R02258; MetaNetX MNXR95714.
- H2O + 2(alpha-D-Mannosyl-6-phosphate)-D-glycerate -> (R)-Glycerate + D-Mannose 6-phosphate in the cytosol. 2-O-alpha-mannosyl-6-phosphate-D-glycerate hydrolase (EC 3.2.1.170), encoded by k79_6_8. KEGG R09645; MetaNetX MNXR101397.
- H2O + D-Mannose 6-phosphate -> D-Mannose + Phosphate in the cytosol. Mannose 6-phosphate phosphatase, encoded by k79_101_111 or k79_104_37 or k79_106_78 or k79_19_21. Rhea 28554, 28555; MetaNetX MNXR101671.
- ATP + D-Mannose -> ADP + H+ + D-Mannose 6-phosphate in the cytosol. Hexokinase (D-mannose:ATP) (EC 2.7.1.1, 2.7.1.7), encoded by k79_103_24. Rhea 11028, 11029; KEGG R01326; MetaNetX MNXR95795.
- D-Mannose 1-phosphate <-> D-Mannose 6-phosphate in the cytosol. Phosphomannomutase (EC 5.4.2.8), encoded by k79_101_66 or k79_93_9. Rhea 11140, 11141; KEGG R01818; MetaNetX MNXR101729.
- FAD + Isovaleryl-CoA <-> 3-Methylbut-2-enoyl-CoA + FADH2 in the cytosol. 3-Methylbutanoyl-CoA:(acceptor) 2,3-oxidoreductase (EC 1.3.8.4, 1.3.8.7, 1.3.99.10), no gene assigned. Rhea 12276, 12277; KEGG R04095; MetaNetX MNXR95318.
- 2-Methylcitrate -> Cis-2-Methylaconitate + H2O in the cytosol. 2-methylcitrate dehydratase (EC 4.2.1.79), no gene assigned. Rhea 17725, 17726; KEGG R04424; MetaNetX MNXR101413.
- Cis-2-Methylaconitate + H2O <-> Methylisocitrate in the cytosol. 2-methylisocitrate dehydratase (EC 4.2.1.99), encoded by k79_61_69. Rhea 17941, 17942; KEGG R04425; MetaNetX MNXR101580.
- H2O + Maltoheptaose -> D-Glucose + Maltohexaose in the cytosol. Maltodextrin glucosidase (maltoheptaose) (EC 3.2.1.20), encoded by k79_68_10 or k79_72_27. MetaNetX MNXR101623.
- H2O + Maltohexaose -> D-Glucose + Maltopentaose in the cytosol. Maltodextrin glucosidase (maltohexaose) (EC 3.2.1.20), encoded by k79_68_10 or k79_72_27. MetaNetX MNXR101622.
- H2O + Maltopentaose -> D-Glucose + Maltotetraose in the cytosol. Maltodextrin glucosidase (maltopentaose) (EC 3.2.1.20, 3.2.1.74), encoded by k79_68_10 or k79_72_27. MetaNetX MNXR101621.
- H2O + Maltotetraose -> D-Glucose + Maltotriose in the cytosol. Maltodextrin glucosidase (maltotetraose), encoded by k79_101_102 or k79_68_10 or k79_72_27. MetaNetX MNXR101620.
- H2O + Maltotriose -> D-Glucose + Maltose in the cytosol. Maltodextrin glucosidase (maltotriose) (EC 3.2.1.20), encoded by k79_101_102 or k79_68_10 or k79_72_27. MetaNetX MNXR101619.
- Trehalose <-> Maltose in the cytosol. Maltose trehalose isomerase (EC 5.4.99.16), encoded by k79_106_58 or k79_19_63 or k79_47_1. Rhea 15145, 15146; KEGG R01557, R06218; MetaNetX MNXR101757.
- Maltopentaose + Phosphate <-> D-Glucose 1-phosphate + Maltotetraose in the cytosol. Maltodextrin phosphorylase (maltopentaose) (EC 2.4.1.1), encoded by k79_38_17. Rhea 29647, 29648; MetaNetX MNXR101632.
- Maltohexaose + Phosphate <-> D-Glucose 1-phosphate + Maltopentaose in the cytosol. Maltodextrin phosphorylase (maltohexaose) (EC 2.4.1.1), encoded by k79_38_17. Rhea 29683, 29684; MetaNetX MNXR101633.
- Maltoheptaose + Phosphate <-> D-Glucose 1-phosphate + Maltohexaose in the cytosol. Maltodextrin phosphorylase (maltoheptaose) (EC 2.4.1.1), encoded by k79_38_17. MetaNetX MNXR101634.
- 2-Oxobutanoate + CoA -> Formate + Propanoyl-CoA in the cytosol. 2-Oxobutanoate formate lyase (EC 2.3.1.54), encoded by k79_101_187 or k79_104_40 or k79_104_41 or (k79_104_40 and k79_104_41). Rhea 28054, 28055; KEGG R06987; MetaNetX MNXR102135.
- Phosphate + Propanoyl-CoA -> CoA + Propanoyl phosphate in the cytosol. Phosphate acetyltransferase (EC 2.3.1.222, 2.3.1.8), encoded by k79_104_28 or k79_55_46. Rhea 28046, 28047; KEGG R00921; MetaNetX MNXR102416.
- 2-Phosphoglycolate + H2O -> Glycolate + Phosphate in the cytosol. Phosphoglycolate phosphatase (EC 3.1.3.18), encoded by k79_100_18 or k79_101_111 or k79_85_19. Rhea 14369, 14370; KEGG R01334; MetaNetX MNXR102543.
- H+ + D-Lactaldehyde + NADPH -> (R)-Propane-1,2-diol + NADP+ in the cytosol. Propane-1,2-diol:NADP+ 1-oxidoreductase (EC 1.1.1), encoded by k79_37_20 or k79_41_102. MetaNetX MNXR103108.
- H2O + Alpha-D-Ribose 5-phosphate -> Phosphate + D-Ribose in the periplasm. Ribose 5-phosphate phosphatase, encoded by k79_67_72. MetaNetX MNXR103410.
- H2O + Sucrose -> D-Fructose + D-Glucose in the cytosol. Sucrose hydrolyzing enzyme (EC 2.4.1.10, 2.4.1.4, 2.4.1.9, 3.2.1.10, 3.2.1.20, 3.2.1.26, 3.2.1.48), encoded by k79_100_17 or k79_101_110 or k79_19_63 or k79_42_4 or k79_72_27. KEGG R00801, R06087; MetaNetX MNXR104638.
- ATP + D-Tagatose-1-phosphate -> ADP + 3 H+ + D-Tagatose 1,6-biphosphate in the cytosol. D Tagatose 1 phosphate kinase, encoded by k79_106_31 or k79_79_47. MetaNetX MNXR104664.
- H2O + Alpha,alpha'-Trehalose 6-phosphate -> D-Glucose 6-phosphate + D-Glucose in the cytosol. Trehalose-6-phosphate hydrolase (EC 3.2.1.122, 3.2.1.93), encoded by k79_106_58 or k79_72_27. Rhea 23008, 23009; KEGG R00837, R06113; MetaNetX MNXR104925.
- H2O + Alpha,alpha'-Trehalose 6-phosphate -> Phosphate + Trehalose in the cytosol. Trehalose-phosphatase (EC 3.1.3.12), encoded by k79_103_87. Rhea 23420, 23421; KEGG R02778, R06228; MetaNetX MNXR104926.
- UDPglucose <-> UDPgalactose in the cytosol. UDPglucose 4-epimerase (EC 5.1.3.2), encoded by k79_21_18 or k79_38_48 or k79_92_182. Rhea 22168, 22169; KEGG R00291; MetaNetX MNXR143428.
- H2O + UDPglucose -> D-Glucose 1-phosphate + 2 H+ + UMP in the periplasm. UDPglucose pyrophosphohydrolase (EC 3.6.1.45, 3.6.1.8, 3.6.1.9), encoded by k79_19_92. Rhea 29555, 29556; KEGG R00287; MetaNetX MNXR143430.
- H2O + Uridine -> D-Ribose + Uracil in the cytosol. Uridine hydrolase (EC 3.2.2.3), encoded by k79_101_128. Rhea 15577, 15578; KEGG R01080; MetaNetX MNXR105161.
- Gamma-glutamyl-gamma-butyraldehyde + H2O + NADP+ <-> Gamma-glutamyl-gamma aminobutyric acid + 2 H+ + NADPH in the cytosol. Gamma-glutamyl-gamma aminobutyric acid dehydrogenase (EC 1.2.1.-), no gene assigned. Rhea 28410, 28411; KEGG R07418; MetaNetX MNXR100113.
- Gamma-glutamyl-gamma aminobutyric acid + H2O -> 4-Aminobutanoate + L-Glutamate in the cytosol. Gamma-glutamyl-gamma-aminobutyric acid hydrolase (EC 3.5.1.94), no gene assigned. Rhea 19737, 19738; KEGG R07419; MetaNetX MNXR100114.
- ATP + L-Glutamate + Putrescine -> ADP + Gamma-glutamyl-putrescine + H+ + Phosphate in the cytosol. Gamma glutamyl putrescine synthase (EC 6.3.1.11), encoded by k79_55_40. MetaNetX MNXR100132.
- Gamma-glutamyl-putrescine + H2O + O2 -> Gamma-glutamyl-gamma-butyraldehyde + Hydrogen peroxide + Ammonium in the cytosol. Gamma glutamyl putrescine oxidase, encoded by k79_21_45. MetaNetX MNXR100131.
- L-Glutamate + Glyoxylate -> 2-Oxoglutarate + Glycine in the cytosol. Glycine transaminase (EC 2.6.1.4, 2.6.1.44), encoded by k79_104_2. Rhea 14089, 14090; KEGG R00372; MetaNetX MNXR100364.

Genes: k79_92_210, k79_103_27, k79_21_16, k79_101_102, k79_68_10, k79_100_28, k79_106_50, k79_41_105, k79_101_197, k79_96_22, k79_106_55, k79_55_14, k79_74_32, k79_67_63, k79_87_3, k79_67_72, k79_4_31, k79_117_5, k79_67_6, k79_21_10, k79_103_17, k79_103_24, k79_6_13, k79_118_38, k79_44_6, k79_55_61, k79_75_7, k79_94_67, k79_101_128, k79_21_15, k79_103_73, k79_103_74, k79_37_20, k79_41_102, k79_42_5, k79_75_15, k79_79_47, k79_83_62, k79_104_37, k79_19_21, k79_106_78, k79_100_17, k79_42_4, k79_79_48, k79_106_31, k79_117_29, k79_118_29, k79_83_27, k79_68_13, k79_101_198, k79_103_23, k79_38_50, k79_41_15, k79_101_111, k79_21_45, k79_55_40, k79_119_32, k79_38_45, k79_104_2, k79_92_98, k79_21_8, k79_6_12, k79_37_10, k79_41_33, k79_106_81, k79_53_1, k79_101_146, k79_110_2, k79_6_8, k79_61_69, k79_72_27, k79_38_17, k79_106_58, k79_19_63, k79_47_1, k79_101_187, k79_104_40, k79_104_41, k79_103_84, k79_100_18, k79_85_19, k79_101_66, k79_85_26, k79_93_9, k79_103_87, k79_19_59, k79_104_28, k79_55_46, k79_101_110, k79_21_9, k79_92_13, k79_103_69, k79_21_18, k79_38_48, k79_92_182, k79_19_92